Pathway: Sulfur cycle - Cyclobacterium marinum
KEGG pathway cmr01320
Organism: Cyclobacterium marinum (Prokaryotes > Bacteria > Bacteroidota > Cyclobacterium)
The steps and any description are KEGG's general ones. This genome's genes are matched to them by orthology.
Class: Pathway map

Sulfur is one of the six most common chemical elements CHNOPS that constitute living organisms. This map shows a biogeochemical cycle of sulfur compounds and how different microorganisms are responsible for chemical transformations under different environments including atmospheric, hydrospheric and lithospheric environments. Details of chemical reactions and responsible enzymes are shown in map00920 for Sulfur metabolism. Here chemical transformations are represented by KEGG modules, including sulfur reduction from elemental sulfur to hydrogen sulfide by sulfur-reducing bacteria and archaea, sulfide oxidation from hydrogen sulfide to elemental sulfur by sulfur-oxidizing phototrophs, sulfur oxidataion from thiosulfate to sulfate by sulfur-oxidizing chemotrophs, dissimilatory sulfate reduction by sulfate-reducing bacteria and archaea, and assimilatory sulfate reduction by both prokaryotes and eukaryotes excluding animals.

Assimilatory sulfate reduction, sulfate => H2S (module M00176, complete in this genome):
1) Sulfate => Adenylyl sulfate. ATP + Sulfate <=> Diphosphate + Adenylyl sulfate (R00529, EC 2.7.7.4). Catalysed by sulfate adenylyltransferase subunit 1: Cycma_5092; sulfate adenylyltransferase subunit 2: Cycma_5093.
2) Adenylyl sulfate => 3'-Phosphoadenylyl sulfate. ATP + Adenylyl sulfate <=> ADP + 3'-Phosphoadenylyl sulfate (R00509, EC 2.7.1.25). Catalysed by adenylylsulfate kinase: Cycma_5094.
3) 3'-Phosphoadenylyl sulfate => Sulfite. Thioredoxin + 3'-Phosphoadenylyl sulfate <=> Thioredoxin disulfide + Sulfite + Adenosine 3',5'-bisphosphate (R02021, EC 1.8.4.8). Catalysed by phosphoadenosine phosphosulfate reductase: Cycma_0676, Cycma_1052.
4) Sulfite => Hydrogen sulfide. Hydrogen sulfide + 6 Oxidized ferredoxin + 3 H2O <=> Sulfite + 6 Reduced ferredoxin + 6 H+ (R00859, EC 1.8.7.1). Catalysed by sulfite reductase (ferredoxin): Cycma_1051.

Modules complete in this genome:
- Assimilatory sulfate reduction, sulfate => H2S (M00176)
